Exchange and demand reactions in an organism or community that the file does not name
Subsystem of SRR9274702.asm1 (Gibbons-Lab/2021_microbiome_course_data), a genome-scale metabolic model of an organism or community that the file does not name. It holds 228 reactions.

Boundary reactions, cytosol, leaves the system: 2-Octaprenyl-6-hydroxyphenol; P-Cresol; Lipoate (protein bound).
Boundary reactions, extracellular space, both ways: (S)-Propane-1,2-diol; 1,5-Diaminopentane; 2,5-diketo-D-gluconate; 2-Aminoethylphosphonate; 2-Dehydro-D-gluconate; N 2 methyl 3 5 dinitrophenyl 4 methyl 3 5 dinitroaniline; 2 methylpropanoic acid; 2-Phosphoglycolate; N N bis 3 5 dinitrotolyl amine; 3 methylbutanoic acid; 3-Oxoadipate; 4-Aminobutanoate; 4-Amino-5-hydroxymethyl-2-methylpyrimidine; 4-Hydroxy-benzyl alcohol; 4-Hydroxybenzoate; Trans 4 Hydroxy L proline; 5'-deoxyribose; L-alanine-L-glutamate; Alpha L Arabinan; L-Cysteate; 3 hydroxy 5Z 8Z tetradecedienic acid; D-Arabitol; L Arabinitol; Acetoacetate; Acetaldehyde; N-Acetyl-D-glucosamine; N-Acetyl-D-mannosamine; N-Acetylneuraminate; R Acetoin; Acetamide; Adenine; 2-Oxoglutarate; Beta-Alanine; Ala L asp L; Ala L glu L; D-Alanine; L-Alanine; N-Acetyl-D-glucosamine(anhydrous)N-Acetylmuramic acid; L-Arabinose; Alpha-L-Arabinan (3 subunits); Arbutin 6-phosphate; Arbutin; L-Arginine; L-Ascorbate; L-Asparagine; Arsenite; L-Aspartate; Biotin; Benzyl alcohol; Calcium; Cellobiose; Cys Gly; Choline; Choline sulfate; N,N'-diacetylchitobiose; Citrate; Chloride; CO2; Carbon monoxide; Coenzyme A; Co2+; Creatine cytosol; L-Carnitine; Creatinine; Copper; L-Cysteine; Decanoate (n-C10:0); Dextrin; 4,5-dihydroxy-2,3-pentanedione; Deoxyribose; 1-deoxy-D-xylulose; Enterochelin; Ethanolamine; Fe2+; Iron (Fe3+); Fe(III)dicitrate; Ferrypyoverdine P putida KT2440 specific; Fe-enterobactin; Folate; N-Formimidoyl-L-glutamate; D-Fructose; L-fuculose; Sn-Glycero-3-phosphocholine; Sn-Glycero-3-phosphoethanolamine; Glycerophosphoglycerol; Sn-Glycero-3-phospho-1-inositol; Glycerophosphoserine; Beta D-Galactose; D-Galactose; Galactitol; D-Glucosamine; Glycolaldehyde; D-Glucose; Alpha D-glucose; D-Glucarate; L-Glutamine; L-Glutamate; Beta-1,3/1,4-glucan (Barley, n=4, Glc beta1->3,4 Glc); Beta-1,3/1,4-glucan (Barley, n=6, Glc beta1->3,4 Glc); Glutarate; Gly asn L; Gly asp L; Glycine; Gly glu L; Gly pro L C7H12N2O3; D-Glyceraldehyde; Glycine betaine; Glycerol 3-phosphate; Glycerol; Glycolate; Reduced glutathione; Guanine; H2O; Hydrogen sulfide; H+; Bicarbonate; Hexanesulfonate; L-Histidine; Hexanoate (n-C6:0); Hypoxanthine; Isobutanol; Isocitrate; Indole 3 acetaldehyde; L-Isoleucine; Indole 3 acetate; Myo-Inositol; Iron bound extracellular staphyloferrin A; Iron bound extracellular staphyloferrin B; Potassium; Lactose; L-Leucine; Lipoate; Laminaribiose; L-Lysine; D-Malate; L-Malate; Maltose; Maltoheptaose; Maltohexaose; Maltotriose; Maltotetraose; D-Mannose; Mannobiose (beta-1,4); Mannotriose (beta-1,4); Melibiose; Methanol; Met L ala L C8H16N2O3S; D-Methionine; L-Methionine; L methionine R oxide.
Boundary reactions, extracellular space, both ways: L Methionine S oxide; L-methionine-R-sulfoxide; L-Methionine Sulfoxide; Magnesium; S-Methyl-L-methionine; Manganese; D-Mannitol 1-phosphate; D-Mannitol; Molybdate; Methanesulfonate; Nicotinamide; Ammonium; Nitrite; Nitrate; O2; Octanoate (n-C8:0); Ornithine; Oxalate; Phenylacetaldehyde; Phenylethyl alcohol; Phenethylamine; L-Phenylalanine; Protoheme; Phosphate; Propionate (n-C3:0); Propanoyl phosphate; Diphosphate; L-Proline; Proline-histidine-glutamine tripeptide; Putrescine; Pyoverdine P putida specific; Raffinose; Ribitol; D-Ribose; Riboflavin C17H20N4O6; L-Rhamnose; Sulfur; Salmochelin-S4; Salmochelin-S4-Fe-III; D-Sorbitol; Selenate; D-Serine; L-Serine; Serine-glutamine-glycine tripeptide; Shikimate; Selenite; Sulfite; Sulfate; Spermidine; Staphyloferrin A; Staphyloferrin B; Succinate; Sucrose; L-tartrate; Taurine; Tetrathionate; Thiamin; L-Threonine; 2 4 6 Trinitrotoluene; Trehalose; L-Tryptophan; Thiosulfate; L-Tyrosine; Undecaprenyl diphosphate; Undecaprenyl phosphate; Uracil; Urate; Urea; L-Valine; Xanthine; Xylotriose; D-Xylose; Xylan (4 backbone units, 1 glcur side chain); Xylobiose; Zinc.